Pathway: C5-Branched dibasic acid metabolism - Niallia sp. Kr1
KEGG pathway niak00660
Organism: Niallia sp. Kr1 (Prokaryotes > Bacteria > Bacilli > Niallia)
Projected from a reference pathway through KEGG orthologs, so not all of it need apply to this organism.
Only part of this genome's gene assignments is listed here.
Class: Metabolism > Carbohydrate metabolism

[Reactions]
  Itaconate <=> Itaconyl-CoA. ATP + Itaconate + CoA <=> ADP + Orthophosphate + Itaconyl-CoA (R02404, EC 6.2.1.5). Catalysed by succinyl-CoA synthetase alpha subunit: sucD (Q5760_16190); succinyl-CoA synthetase beta subunit: sucC (Q5760_16195).
